Glucosinolate biosynthesis in Ferrimonas balearica (strain DSM 9799 / CCM 4581 / PAT)
Subsystem of Path2Models BMID000000140271, a genome-scale metabolic model of Ferrimonas balearica (strain DSM 9799 / CCM 4581 / PAT). It holds 4 reactions and 4 genes.
The model assigns no subsystems; reactions are grouped by the KEGG pathway of their KEGG reaction, so a group may be only a fragment of its pathway. Arrows are two-way because the pipeline did not curate directions.

1. L-methionine:2-oxo-acid aminotransferase (MNXR18258_i), EC 2.6.1.-, 2.6.1.88
   4-methylthio-2-oxobutanoate + an L-amino acid ⇌ a 2-oxocarboxylate + L-methionine zwitterion  (intracellular)
   Genes: MetaCyc_GHY2_3788_MONOMER

2. L-Valine:2-oxoglutarate aminotransferase (MNXR32586_i), EC 2.6.1.42, 2.6.1.6
   3-methyl-2-oxobutanoate + L-glutamate ⇌ L-valine zwitterion + 2-oxoglutarate  (intracellular)
   Genes: FBAL_RS18630 or FBAL_RS10185 or FBAL_RS12105 or MetaCyc_GHY2_3788_MONOMER

3. L-Isoleucine:2-oxoglutarate aminotransferase (MNXR31743_i), EC 2.6.1.42, 2.6.1.67
   2-oxoglutarate + L-isoleucine zwitterion ⇌ (S)-3-methyl-2-oxovalerate + L-glutamate  (intracellular)
   Genes: FBAL_RS18630 or FBAL_RS10185 or MetaCyc_GHY2_3788_MONOMER

4. L-Leucine:2-oxoglutarate aminotransferase (MNXR31792_i), EC 2.6.1.42, 2.6.1.6, 2.6.1.67
   4-methyl-2-oxopentanoate + L-glutamate ⇌ L-leucine zwitterion + 2-oxoglutarate  (intracellular)
   Genes: FBAL_RS18630 or FBAL_RS10185 or MetaCyc_GHY2_3788_MONOMER